A KEGG organism pathway
Organism: Stenotrophomonas sp. SBJS02 (Prokaryotes > Bacteria > other Gammaproteobacteria > Stenotrophomonas)
The steps and any description are KEGG's general ones. This genome's genes are matched to them by orthology.

Genes:
pgaC (FQS62_015220): (GenBank) poly-beta-1,6-N-acetyl-D-glucosamine synthase [K11936; EC 2.4.1.-]
pgaD (FQS62_015225): (GenBank) poly-beta-1,6-N-acetyl-D-glucosamine biosynthesis protein PgaD [K11937]

The pathway described above: Exopolysaccharide biosynthesis - Stenotrophomonas sp. SBJS02
KEGG pathway stej00543
Class: Metabolism > Glycan biosynthesis and metabolism
